Path2Models BMID000000141019: Steroid degradation
Organism: Segniliparus rotundus (strain ATCC BAA-972 / CDC 1076 / CIP 108378 / DSM 44985 / JCM 13578)
7 reactions and 4 genes.
The model assigns no subsystems; reactions are grouped by the KEGG pathway of their KEGG reaction, so a group may be only a fragment of its pathway. Arrows are two-way because the pipeline did not curate directions.

1. 4,5:9,10-diseco-3-hydroxy-5,9,17-trioxoandrosta-1(10),2-diene-4-oate hydrolase ( (2Z,4Z)-2-hydroxyhexa-2,4-dienoate-forming), EC 3.7.1.17
   H2O + 3-Hydroxy-5,9,17-trioxo-4,5:9,10-disecoandrosta-1(10),2-dien-4-oate <=> H(+) + 2-Hydroxy-cis-hex-2,4-dienoate + 9,17-dioxo-1,2,3,4,10,19-hexanorandrostan-5-oate  (intracellular)

2. 3,4-Dihydroxy-9,10-secoandrosta-1,3,5(10)-triene-9,17-dione:oxygen 4,5-oxidoreductase (decyclizing), EC 1.13.11.25
   H(+) + 3-Hydroxy-5,9,17-trioxo-4,5:9,10-disecoandrosta-1(10),2-dien-4-oate <=> 3,4-dihydroxy-9,10-secoandrosta-1,3,5(10)-triene-9,17-dione + dioxygen  (intracellular)

3. 3-hydroxy-9,10-secoandrosta-1,3,5(10)-triene-9,17-dione,FMNH2:oxygen oxidoreductase, EC 1.14.14.12
   H(+) + H2O + 3,4-dihydroxy-9,10-secoandrosta-1,3,5(10)-triene-9,17-dione + flavin mononucleotide <=> FMNH2 + dioxygen + 3-hydroxy-9,10-secoandrosta-1,3,5(10)-triene-9,17-dione  (intracellular)
   Genes: MetaCyc_GHEU_307_MONOMER

4. R09885
   3-hydroxy-9,10-secoandrosta-1,3,5(10)-triene-9,17-dione <=> 9alpha-hydroxyandrosta-1,4-diene-3,17-dione  (intracellular)

5. androsta-1,4-diene-3,17-dione,NADH:oxygen oxidoreductase (9alpha-hydroxylating), EC 1.14.13.142
   H2O + 9alpha-hydroxyandrosta-1,4-diene-3,17-dione + NAD(+) <=> H(+) + NADH(2-) + androsta-1,4-diene-3,17-dione + dioxygen  (intracellular)
   Genes: Srot_0411 or MetaCyc_GHEU_422_MONOMER

6. androstenedione:acceptor Delta1-oxidoreductase, EC 1.3.99.4
   androstenedione + an oxidized electron acceptor <=> AH2 + androsta-1,4-diene-3,17-dione  (intracellular)

7. Cholesterol:oxygen oxidoreductase, EC 1.1.3.6
   cholesterol + dioxygen <=> hydrogen peroxide + cholest-4-en-3-one  (intracellular)
   Genes: Srot_2942